One subsystem of EMBL GEMs Prevotella intermedia ATCC 25611 DSM 20706, a genome-scale metabolic model of Prevotella intermedia ATCC 25611 DSM 20706: 91 reactions and 35 genes.
The model file names no subsystems; reactions are grouped by the subsystem or pathway that their identifiers have in BiGG, VMH, KEGG or MetaCyc, so a group may be only a fragment of its pathway.

1. 2',3'-cyclic-nucleotide phosphodiesterase (UMP) (periplasm), EC 3.1.4.16
   2',3'-Cyclic UMP + H2O -> 3'-UMP + H+  (periplasm)
   Genes: BWX39_RS07380 [WP_028905122_1]

2. 3'-nucleotidase (UMP) (periplasm), EC 3.1.3.6
   3'-UMP + H2O -> Phosphate + Uridine  (periplasm)
   Genes: BWX39_RS07380 [WP_028905122_1]

3. 2',3'-cyclic-nucleotide phosphodiesterase (CMP) (periplasm), EC 3.1.4.16
   2',3'-Cyclic CMP + H2O -> 3'-cmp + H+  (periplasm)
   Genes: BWX39_RS07380 [WP_028905122_1]

4. 3'-nucleotidase (CMP) (periplasm), EC 3.1.3.6
   3'-cmp + H2O -> Cytidine + Phosphate  (periplasm)
   Genes: BWX39_RS07380 [WP_028905122_1]

5. 2',3'-cyclic-nucleotide phosphodiesterase (AMP) (periplasm), EC 3.1.4.16
   2',3'-Cyclic AMP + H2O -> 3'-AMP + H+  (periplasm)
   Genes: BWX39_RS07380 [WP_028905122_1]

6. 3'-nucleotidase (AMP) (periplasm), EC 3.1.3.6
   3'-AMP + H2O -> Adenosine + Phosphate  (periplasm)
   Genes: BWX39_RS07380 [WP_028905122_1]

7. 2',3'-cyclic-nucleotide phosphodiesterase (GMP) (periplasm), EC 3.1.4.16
   2',3'-Cyclic GMP + H2O -> 3'-GMP + H+  (periplasm)
   Genes: BWX39_RS07380 [WP_028905122_1]

8. 3'-nucleotidase (GMP) (periplasm), EC 3.1.3.6
   3'-GMP + H2O -> Guanosine + Phosphate  (periplasm)
   Genes: BWX39_RS07380 [WP_028905122_1]

9. Adenylate kinase, EC 2.7.4.3
   AMP + ATP <-> 2 ADP  (cytosol)
   Genes: BWX39_RS08060 [WP_014709602_1]

10. Adentylate kinase (GTP), EC 2.7.4.4
   AMP + GTP <-> ADP + GDP  (cytosol)
   Genes: BWX39_RS08060 [WP_014709602_1] or gmk [WP_028905627_1]

11. Ap4A synthetase, EC 2.7.7
   2 ATP + H+ -> P1,P4-Bis(5'-adenosyl) tetraphosphate + Diphosphate  (cytosol)
   Genes: lysS [WP_028905178_1]

12. Ap4A hydrolase, EC 3.6.1.41
   P1,P4-Bis(5'-adenosyl) tetraphosphate + H2O -> 2 ADP + 2 H+  (cytosol)

13. ATP amine hydrolysis (spontaneous), EC 3.5.4.18
   ATP + H+ + H2O -> ITP + Ammonium  (cytosol)
   Genes: none (spontaneous)

14. Adentylate kinase (ITP)
   AMP + ITP <-> ADP + IDP  (cytosol)
   Genes: BWX39_RS08060 [WP_014709602_1]

15. Nucleoside-triphosphatase (ITP), EC 3.6.1.5
   H2O + ITP -> H+ + IDP + Phosphate  (cytosol)
   Genes: rsgA [WP_028904932_1]

16. Nucleoside triphosphate pyrophosphorylase (itp), EC 3.6.1.8
   H2O + ITP -> H+ + IMP + Diphosphate  (cytosol)
   Genes: BWX39_RS01295 [WP_028905562_1] or mazG [WP_028906251_1]

17. 5'-nucleotidase (IMP), EC 3.1.3.5
   H2O + IMP -> Inosine + Phosphate  (cytosol)
   Genes: surE [WP_028904959_1] or BWX39_RS08140 [WP_028905407_1]

18. Purine-nucleoside phosphorylase (Inosine), EC 2.4.2.15
   Inosine + Phosphate <-> Hypoxanthine + Alpha-D-Ribose 1-phosphate  (cytosol)
   Genes: BWX39_RS04405 [WP_076123235_1]

19. Hypoxanthine phosphoribosyltransferase (Hypoxanthine), EC 2.4.2.8
   Hypoxanthine + 5-Phospho-alpha-D-ribose 1-diphosphate -> IMP + Diphosphate  (cytosol)
   Genes: hpt [WP_028905422_1]

20. Purine-nucleoside phosphorylase (Deoxyinosine), EC 2.4.2.4
   Deoxyinosine + Phosphate <-> 2-Deoxy-D-ribose 1-phosphate + Hypoxanthine  (cytosol)
   Genes: BWX39_RS04405 [WP_076123235_1]

21. Deoxyuridine phosphorylase, EC 2.4.2.4
   Deoxyuridine + Phosphate <-> 2-Deoxy-D-ribose 1-phosphate + Uracil  (cytosol)
   Genes: BWX39_RS04405 [WP_076123235_1]

22. Purine-nucleoside phosphorylase (Deoxyadenosine), EC 2.4.2.1
   Deoxyadenosine + Phosphate <-> 2-Deoxy-D-ribose 1-phosphate + Adenine  (cytosol)
   Genes: BWX39_RS04405 [WP_076123235_1]

23. Purine-nucleoside phosphorylase (Deoxyguanosine), EC 2.4.2.4
   Deoxyguanosine + Phosphate <-> 2-Deoxy-D-ribose 1-phosphate + Guanine  (cytosol)
   Genes: BWX39_RS04405 [WP_076123235_1]

24. Thymidine phosphorylase, EC 2.4.2.4
   Phosphate + Thymidine <-> 2-Deoxy-D-ribose 1-phosphate + Thymine  (cytosol)

25. Guanine deaminase, EC 3.5.4.3
   Guanine + H+ + H2O -> Ammonium + Xanthine  (cytosol)
   Genes: BWX39_RS06150 [WP_028906275_1]

26. Purine-nucleoside phosphorylase (Xanthosine), EC 2.4.2.1
   Phosphate + Xanthosine <-> Alpha-D-Ribose 1-phosphate + Xanthine  (cytosol)
   Genes: BWX39_RS04405 [WP_076123235_1]

27. Purine-nucleoside phosphorylase (Adenosine), EC 2.4.2.1
   Adenosine + Phosphate <-> Adenine + Alpha-D-Ribose 1-phosphate  (cytosol)
   Genes: BWX39_RS04405 [WP_076123235_1]

28. Adenine phosphoribosyltransferase, EC 2.4.2.8
   Adenine + 5-Phospho-alpha-D-ribose 1-diphosphate -> AMP + Diphosphate  (cytosol)
   Genes: BWX39_RS01440 [WP_028905585_1]

29. Purine-nucleoside phosphorylase (Guanosine), EC 2.4.2.15
   Guanosine + Phosphate <-> Guanine + Alpha-D-Ribose 1-phosphate  (cytosol)
   Genes: BWX39_RS04405 [WP_076123235_1]

30. Guanine phosphoribosyltransferase, EC 2.4.2.8
   Guanine + 5-Phospho-alpha-D-ribose 1-diphosphate -> GMP + Diphosphate  (cytosol)
   Genes: hpt [WP_028905422_1] or BWX39_RS01440 [WP_028905585_1]

31. Guanylate kinase (GMP:ATP), EC 2.7.4.8
   ATP + GMP <-> ADP + GDP  (cytosol)
   Genes: gmk [WP_028905627_1]

32. 5'-nucleotidase (GMP), EC 3.1.3.5
   GMP + H2O -> Guanosine + Phosphate  (cytosol)
   Genes: surE [WP_028904959_1] or BWX39_RS08145 [WP_028905406_1] or BWX39_RS08140 [WP_028905407_1]

33. Xanthine phosphoribosyltransferase, EC 2.4.2.8
   5-Phospho-alpha-D-ribose 1-diphosphate + Xanthine -> Diphosphate + Xanthosine 5'-phosphate  (cytosol)
   Genes: xpt [WP_014710367_1]

34. 5'-nucleotidase (XMP), EC 3.1.3.5
   H2O + Xanthosine 5'-phosphate -> Phosphate + Xanthosine  (cytosol)
   Genes: surE [WP_028904959_1] or BWX39_RS08145 [WP_028905406_1] or BWX39_RS08140 [WP_028905407_1]

35. Uracil phosphoribosyltransferase, EC 2.4.2.9
   5-Phospho-alpha-D-ribose 1-diphosphate + Uracil -> Diphosphate + UMP  (cytosol)
   Genes: upp [WP_014708961_1]

36. 5'-nucleotidase (UMP), EC 3.1.3.5
   H2O + UMP -> Phosphate + Uridine  (cytosol)
   Genes: surE [WP_028904959_1] or BWX39_RS08145 [WP_028905406_1] or BWX39_RS08140 [WP_028905407_1]

37. Uridine kinase  ATPUridine, EC 2.7.1.48
   ATP + Uridine -> ADP + H+ + UMP  (cytosol)
   Genes: BWX39_RS00865 [WP_028905493_1] or udk [WP_028905740_1]

38. UMP kinase, EC 2.7.4.4
   ATP + UMP <-> ADP + UDP  (cytosol)
   Genes: pyrH [WP_004361993_1] or cmk [WP_028905317_1]

39. Uridine kinase (GTP:Uridine), EC 2.7.1.48
   GTP + Uridine -> GDP + H+ + UMP  (cytosol)
   Genes: BWX39_RS00865 [WP_028905493_1] or udk [WP_028905740_1]

40. Cytosine deaminase, EC 3.5.4.1
   Cytosine + H+ + H2O -> Ammonium + Uracil  (cytosol)
   Genes: BWX39_RS03670 [WP_028904872_1]

41. Cytidylate kinase (CMP), EC 2.7.4.25
   ATP + CMP <-> ADP + CDP  (cytosol)
   Genes: cmk [WP_028905317_1]

42. Ribonucleoside-diphosphate reductase (CDP), EC 1.17.4.1
   CDP + Reduced thioredoxin -> DCDP + H2O + Oxidized thioredoxin  (cytosol)
   Genes: trxA [WP_014710403_1] or BWX39_RS04030 [WP_028904817_1]

43. Cytidylate kinase (dCMP), EC 2.7.4.25
   ATP + DCMP <-> ADP + DCDP  (cytosol)
   Genes: cmk [WP_028905317_1]

44. Diguanylate cyclase
   2 GTP -> 2 Diphosphate + Cyclic diguanosine monophosphate  (cytosol)
   Genes: rprY [WP_014710097_1] or porX [WP_028904869_1] or BWX39_RS05970 [WP_028906248_1]

45. GTP amine hydrolysis (spontaneous)
   GTP + H+ + H2O -> Ammonium + XTP  (cytosol)
   Genes: none (spontaneous)

46. Nucleoside triphosphate pyrophosphorylase (xtp), EC 3.6.1.66
   H2O + XTP -> H+ + Diphosphate + Xanthosine 5'-phosphate  (cytosol)
   Genes: BWX39_RS01295 [WP_028905562_1]

47. Linear diguanylate phosphodiesterase
   H2O + 5-Phosphoguanylyl(3->5)guanosine -> 2 GMP + H+  (cytosol)

48. Nucleoside-diphosphate kinase (ATP:UDP), EC 2.7.4.6
   ATP + UDP <-> ADP + UTP  (cytosol)

49. Nucleoside triphosphate pyrophosphorylase (utp), EC 3.6.1.8
   H2O + UTP -> H+ + Diphosphate + UMP  (cytosol)
   Genes: mazG [WP_028906251_1]

50. Ribonucleoside triphosphate reductase  UTP, EC 1.17.4.2
   Reduced thioredoxin + UTP -> DUTP + H2O + Oxidized thioredoxin  (cytosol)
   Genes: nrdD [WP_028905724_1]

51. DUTP diphosphatase, EC 3.6.1.23
   DUTP + H2O -> DUMP + H+ + Diphosphate  (cytosol)
   Genes: dut [WP_028905938_1]

52. 5'-nucleotidase (dUMP), EC 3.1.3.89
   DUMP + H2O -> Deoxyuridine + Phosphate  (cytosol)
   Genes: surE [WP_028904959_1] or BWX39_RS08145 [WP_028905406_1]

53. Deoxyuridine kinase (ATP:Deoxyuridine), EC 2.7.1.21
   ATP + Deoxyuridine -> ADP + DUMP + H+  (cytosol)
   Genes: BWX39_RS07235 [WP_028905097_1]

54. Thymidylate synthase, EC 2.1.1.45
   DUMP + 5,10-Methylenetetrahydrofolate -> 7,8-Dihydrofolate + DTMP  (cytosol)
   Genes: BWX39_RS05050 [WP_028904649_1]

55. DTMP kinase, EC 2.7.4.9
   ATP + DTMP <-> ADP + DTDP  (cytosol)

56. Nucleoside-diphosphate kinase (ATP:dTDP), EC 2.7.4.6
   ATP + DTDP <-> ADP + DTTP  (cytosol)

57. Nucleoside triphosphate pyrophosphorylase (dttp), EC 3.6.1.19
   DTTP + H2O -> DTMP + H+ + Diphosphate  (cytosol)
   Genes: mazG [WP_028906251_1]

58. 5'-nucleotidase (dTMP), EC 3.1.3.89
   DTMP + H2O -> Phosphate + Thymidine  (cytosol)
   Genes: surE [WP_028904959_1] or BWX39_RS08145 [WP_028905406_1]

59. Thymidine kinase (ATP:thymidine), EC 2.7.1.21
   ATP + Thymidine -> ADP + DTMP + H+  (cytosol)
   Genes: BWX39_RS07235 [WP_028905097_1]

60. Uridylate kinase (dUMP), EC 2.7.4.9
   ATP + DUMP <-> ADP + DUDP  (cytosol)
   Genes: pyrH [WP_004361993_1] or cmk [WP_028905317_1]

61. Nicotinate-nucleotide adenylyltransferase, EC 2.7.7.18
   ATP + H+ + Nicotinate D-ribonucleotide <-> Deamino-NAD+ + Diphosphate  (cytosol)
   Genes: nadD [WP_028905626_1]

62. 5'-nucleotidase (CMP), EC 3.1.3.91
   CMP + H2O -> Cytidine + Phosphate  (cytosol)
   Genes: surE [WP_028904959_1] or BWX39_RS08145 [WP_028905406_1] or BWX39_RS08140 [WP_028905407_1]

63. Cytidine deaminase, EC 3.5.4.5
   Cytidine + H+ + H2O -> Ammonium + Uridine  (cytosol)
   Genes: cdd [WP_028905665_1]

64. ATP:cytidine 5'-phosphotransferase, EC 2.7.1.48
   ATP + Cytidine -> ADP + CMP + H+  (cytosol)
   Genes: udk [WP_028905740_1]

65. Cytidine kinase (GTP), EC 2.7.1.48
   Cytidine + GTP -> CMP + GDP + H+  (cytosol)
   Genes: BWX39_RS00865 [WP_028905493_1] or udk [WP_028905740_1]

66. 5'-nucleotidase (AMP), EC 3.1.3.5
   AMP + H2O -> Adenosine + Phosphate  (cytosol)
   Genes: surE [WP_028904959_1] or BWX39_RS08145 [WP_028905406_1] or BWX39_RS08140 [WP_028905407_1]

67. Adenosine kinase, EC 2.7.1.74
   Adenosine + ATP -> ADP + AMP + H+  (cytosol)
   Genes: BWX39_RS08060 [WP_014709602_1] or BWX39_RS09880 [WP_061868750_1]

68. Nucleoside-triphosphatase (GTP), EC 3.6.5.6
   GTP + H2O -> GDP + H+ + Phosphate  (cytosol)
   Genes: rsgA [WP_028904932_1] or BWX39_RS01295 [WP_028905562_1]

69. Nucleoside-triphosphatase (CTP), EC 3.6.1.5
   CTP + H2O -> CDP + H+ + Phosphate  (cytosol)
   Genes: rsgA [WP_028904932_1] or BWX39_RS01295 [WP_028905562_1]

70. Nucleoside triphosphate pyrophosphorylase (gtp), EC 3.6.1.8
   GTP + H2O -> GMP + H+ + Diphosphate  (cytosol)
   Genes: mazG [WP_028906251_1]

71. Nucleoside triphosphate pyrophosphorylase (ctp), EC 3.6.1.8
   CTP + H2O -> CMP + H+ + Diphosphate  (cytosol)
   Genes: mazG [WP_028906251_1]

72. Nucleoside triphosphate pyrophosphorylase (atp), EC 3.6.1.8
   ATP + H2O -> AMP + H+ + Diphosphate  (cytosol)
   Genes: mazG [WP_028906251_1]

73. Ribonucleoside-diphosphate reductase (ADP), EC 1.17.4.1
   ADP + Reduced thioredoxin -> DADP + H2O + Oxidized thioredoxin  (cytosol)
   Genes: trxA [WP_014710403_1] or BWX39_RS04030 [WP_028904817_1]

74. Deoxyadenylate kinase, EC 2.7.4.3
   ATP + DAMP <-> ADP + DADP  (cytosol)
   Genes: BWX39_RS08060 [WP_014709602_1] or BWX39_RS03775 [WP_028904858_1]

75. Ribonucleoside-diphosphate reductase (GDP), EC 1.17.4.1
   GDP + Reduced thioredoxin -> DGDP + H2O + Oxidized thioredoxin  (cytosol)
   Genes: trxA [WP_014710403_1] or BWX39_RS04030 [WP_028904817_1]

76. Deoxyguanylate kinase (dGMP:ATP), EC 2.7.4.8
   ATP + DGMP <-> ADP + DGDP  (cytosol)
   Genes: gmk [WP_028905627_1]

77. Ribonucleoside-diphosphate reductase (UDP), EC 1.17.4.1
   Reduced thioredoxin + UDP -> DUDP + H2O + Oxidized thioredoxin  (cytosol)
   Genes: trxA [WP_014710403_1] or BWX39_RS04030 [WP_028904817_1]

78. Ribonucleoside triphosphate reductase  ATP, EC 1.17.4.2
   ATP + Reduced thioredoxin -> DATP + H2O + Oxidized thioredoxin  (cytosol)
   Genes: nrdD [WP_028905724_1]

79. DATP amine hydrolysis (spontaneous)
   DATP + H+ + H2O -> DITP + Ammonium  (cytosol)
   Genes: none (spontaneous)

80. Nucleoside triphosphate pyrophosphorylase (ditp), EC 3.6.1.66
   DITP + H2O -> DIMP + H+ + Diphosphate  (cytosol)
   Genes: BWX39_RS01295 [WP_028905562_1] or mazG [WP_028906251_1]

81. 5'-nucleotidase (dIMP)
   DIMP + H2O -> Deoxyinosine + Phosphate  (cytosol)
   Genes: surE [WP_028904959_1]

82. Nucleoside triphosphate pyrophosphorylase (datp), EC 3.6.1.19
   DATP + H2O -> DAMP + H+ + Diphosphate  (cytosol)
   Genes: mazG [WP_028906251_1]

83. 5'-nucleotidase (dAMP), EC 3.1.3.89
   DAMP + H2O -> Deoxyadenosine + Phosphate  (cytosol)
   Genes: surE [WP_028904959_1] or BWX39_RS08145 [WP_028905406_1]

84. Ribonucleoside triphosphate reductase  GTP, EC 1.17.4.2
   GTP + Reduced thioredoxin -> DGTP + H2O + Oxidized thioredoxin  (cytosol)
   Genes: nrdD [WP_028905724_1]

85. Nucleoside triphosphate pyrophosphorylase (dgtp), EC 3.6.1.19
   DGTP + H2O -> DGMP + H+ + Diphosphate  (cytosol)
   Genes: mazG [WP_028906251_1]

86. 5'-nucleotidase (dGMP), EC 3.1.3.89
   DGMP + H2O -> Deoxyguanosine + Phosphate  (cytosol)
   Genes: surE [WP_028904959_1] or BWX39_RS08145 [WP_028905406_1]

87. Nucleoside triphosphate tripolyhydrolase, EC 3.1.5.1
   DGTP + H2O -> Deoxyguanosine + Inorganic triphosphate  (cytosol)
   Genes: WP_080651565.1

88. Ribonucleoside triphosphate reductase  CTP, EC 1.17.4.2
   CTP + Reduced thioredoxin -> DCTP + H2O + Oxidized thioredoxin  (cytosol)
   Genes: nrdD [WP_028905724_1]

89. Nucleoside triphosphate pyrophosphorylase (dctp), EC 3.6.1.65
   DCTP + H2O -> DCMP + H+ + Diphosphate  (cytosol)
   Genes: mazG [WP_028906251_1]

90. 5'-nucleotidase (dCMP), EC 3.1.3.89
   DCMP + H2O -> Deoxycytidine + Phosphate  (cytosol)
   Genes: surE [WP_028904959_1] or BWX39_RS08145 [WP_028905406_1]

91. Deoxycytidine deaminase, EC 3.5.4.5
   Deoxycytidine + H+ + H2O -> Deoxyuridine + Ammonium  (cytosol)
   Genes: cdd [WP_028905665_1]

Genes: BWX39_RS07380, BWX39_RS08060, gmk, BWX39_RS09880, BWX39_RS01440, lysS, BWX39_RS03670, cdd, udk, BWX39_RS00865, cmk, BWX39_RS03775, rprY, porX, BWX39_RS05970, BWX39_RS07235, BWX39_RS04405, dut, BWX39_RS06150, hpt, nadD, surE, BWX39_RS08145, BWX39_RS08140, rsgA, BWX39_RS01295, mazG, WP_080651565.1, trxA, BWX39_RS04030, nrdD, BWX39_RS05050, pyrH, upp, xpt

Subsystem: Nucleotide Salvage Pathway